One subsystem of EMBL GEMs Christensenella timonensis Marseille P2437, a genome-scale metabolic model of Christensenella timonensis Marseille P2437: 9 reactions and 10 genes.
The model file names no subsystems; reactions are grouped by the subsystem or pathway that their identifiers have in BiGG, VMH, KEGG or MetaCyc, so a group may be only a fragment of its pathway.

1. 1-(5-phosphoribosyl)-5-[(5-phosphoribosylamino)methylideneamino)imidazole-4-carboxamide isomerase, EC 5.3.1.16
   1-(5-Phosphoribosyl)-5-[(5-phosphoribosylamino)methylideneamino]imidazole-4-carboxamide <-> 5-[(5-phospho-1-deoxyribulos-1-ylamino)methylideneamino]-1-(5-phosphoribosyl)imidazole-4-carboxamide  (cytosol)
   Genes: WP_066648039.1

2. Imidazole-glycerol-3-phosphate synthase, EC 4.1.3.-
   L-Glutamine + 5-[(5-phospho-1-deoxyribulos-1-ylamino)methylideneamino]-1-(5-phosphoribosyl)imidazole-4-carboxamide -> 5-Amino-1-(5-Phospho-D-ribosyl)imidazole-4-carboxamide + D-erythro-1-(Imidazol-4-yl)glycerol 3-phosphate + L-Glutamate + H+  (cytosol)
   Genes: WP_066648037.1 or (WP_066648037.1 and WP_066648041.1)

3. Imidazoleglycerol-phosphate dehydratase, EC 4.2.1.19
   D-erythro-1-(Imidazol-4-yl)glycerol 3-phosphate -> H2O + 3-(Imidazol-4-yl)-2-oxopropyl phosphate  (cytosol)
   Genes: WP_066648035.1

4. Histidinol-phosphate transaminase, EC 2.6.1.9
   L-Glutamate + 3-(Imidazol-4-yl)-2-oxopropyl phosphate -> 2-Oxoglutarate + L-Histidinol phosphate  (cytosol)
   Genes: WP_066645701.1

5. Histidinol-phosphatase, EC 3.1.3.15
   H2O + L-Histidinol phosphate -> L-Histidinol + Phosphate  (cytosol)
   Genes: WP_066645496.1

6. Histidinol dehydrogenase, EC 1.1.1.23
   H2O + L-Histidinol + 2 NAD+ -> 3 H+ + L-Histidine + 2 NADH  (cytosol)
   Genes: WP_066648033.1

7. Phosphoribosylpyrophosphate synthetase, EC 2.7.6.1
   ATP + Alpha-D-Ribose 5-phosphate <-> AMP + H+ + 5-Phospho-alpha-D-ribose 1-diphosphate  (cytosol)
   Genes: WP_066645148.1

8. ATP phosphoribosyltransferase, EC 2.4.2.17
   ATP + 5-Phospho-alpha-D-ribose 1-diphosphate -> Diphosphate + 1-(5-Phosphoribosyl)-ATP  (cytosol)
   Genes: WP_066648032.1

9. Phosphoribosyl-ATP pyrophosphatase, EC 3.6.1.31
   H2O + 1-(5-Phosphoribosyl)-ATP -> H+ + Diphosphate + 1-(5-Phosphoribosyl)-AMP  (cytosol)
   Genes: WP_066648043.1

Genes: WP_066648032.1, WP_066648033.1, WP_066645496.1, WP_066645701.1, WP_066648037.1, WP_066648041.1, WP_066648035.1, WP_066648043.1, WP_066648039.1, WP_066645148.1

Subsystem: Histidine metabolism